Lahtvee2016 - Automatically generated model for S. cerevisiae - tmp36_1 (BioModels MODEL1511100025): Phospholipid Biosynthesis
Organism: Saccharomyces cerevisiae
4 reactions.

reaction | equation | compartment | EC | gene rule | PMID
r880_OLD: inositol-1,4,5-triphosphate 6-kinase, nucleus | ATP + 1D-myo-inositol 1,4,5-trisphosphate <-> ADP + 1D-myo-inositol 1,4,5,6-tetrakisphosphate | cytosol | - | - | -
r879_OLD: inositol-1,4,5,6- tetrakisphosphate 3-kinase, nucleus | ATP + 1D-myo-inositol 1,4,5,6-tetrakisphosphate <-> ADP + 1D-myo-inositol 1,3,4,5,6-pentakisphosphate | cytosol | - | - | -
r878_OLD: inositol-1,3,4,5-triphosphate 6-kinase, nucleus | ATP + 1D-myo-inositol 1,3,4,5-tetrakisphosphate <-> ADP + 1D-myo-inositol 1,3,4,5,6-pentakisphosphate | cytosol | - | - | -
r881_OLD: inositol-1,4,5-trisphosphate 3-kinase, nucleus | ATP + 1D-myo-inositol 1,4,5-trisphosphate <-> ADP + 1D-myo-inositol 1,3,4,5-tetrakisphosphate | cytosol | - | - | -